Cell wall biosynthesis in Salmonella enterica subsp enterica serovar Weltevreden str 2007 60 3289 1
Subsystem of AGORA2 Salmonella enterica subsp enterica serovar Weltevreden str 2007 60 3289 1, a genome-scale metabolic model of Salmonella enterica subsp enterica serovar Weltevreden str 2007 60 3289 1, version 2.01. It holds 35 reactions and 23 genes.

1. Ethanolamine ammonia-lyase (ETHAAL), EC 4.3.1.7
   Ethanolamine → Acetaldehyde + Ammonium  (cytosol)
   Genes: Salmonella_enterica_subsp_enterica_serovar_Weltevreden_str_2007_60_3289_1__.RAST.CDS.2287 or Salmonella_enterica_subsp_enterica_serovar_Weltevreden_str_2007_60_3289_1__.RAST.CDS.2286

2. glucosamine-1-phosphate N-acetyltransferase (G1PACT), EC 2.3.1.157
   Acetyl-CoA + D-Glucosamine 1-phosphate → N-Acetyl-D-glucosamine 1-phosphate + Coenzyme A + proton  (cytosol)
   Genes: 936157.3.4040_5_4.peg

3. glutamine synthetase (uaaAgld) (GLNSP1), EC 6.3.1.2
   ATP + Ammonium + Undecaprenyl-diphospho-N-acetylmuramoyl-(N-acetylglucosamine)-L-alanyl-D-glutamyl-L-lysyl-D-alanyl-D-alanine → ADP + proton + hydrogenphosphate + Undecaprenyl-diphospho-N-acetylmuramoyl-(N-acetylglucosamine)-L-alanyl-D-glutaminyl-L-lysyl-D-alanyl-D-alanine  (cytosol)
   Genes: Salmonella_enterica_subsp_enterica_serovar_Weltevreden_str_2007_60_3289_1__.RAST.CDS.681

4. Hexadecanoyl(palmitoyl)-glycerol-3-phosphate O-acyltransferase (HDG3PACT)
   Glycerol 3-phosphate + fa6coa,Iso-C16:0 CoA Isohexadecanoyl-CoA ⇌ 1-hexadecanoyl-sn-glycerol 3-phosphate + Coenzyme A  (cytosol)
   Genes: Salmonella_enterica_subsp_enterica_serovar_Weltevreden_str_2007_60_3289_1__.RAST.CDS.286 or (Salmonella_enterica_subsp_enterica_serovar_Weltevreden_str_2007_60_3289_1__.RAST.CDS.2892 and Salmonella_enterica_subsp_enterica_serovar_Weltevreden_str_2007_60_3289_1__.RAST.CDS.1541)

5. phosphoglucosamine mutase (PGAMT), EC 5.4.2.10
   D-Glucosamine 1-phosphate ⇌ D-Glucosamine 6-phosphate  (cytosol)
   Genes: 936157.3.3494_3.peg

6. Stearoyl-glycerol-3-phosphate O-acyltransferase (SGAT)
   Glycerol 3-phosphate + Stearoyl-CoA (n-C18:0CoA) → 1-octadecanoyl-sn-glycerol 3-phosphate + Coenzyme A  (cytosol)
   Genes: Salmonella_enterica_subsp_enterica_serovar_Weltevreden_str_2007_60_3289_1__.RAST.CDS.286 or (Salmonella_enterica_subsp_enterica_serovar_Weltevreden_str_2007_60_3289_1__.RAST.CDS.2892 and Salmonella_enterica_subsp_enterica_serovar_Weltevreden_str_2007_60_3289_1__.RAST.CDS.1541)

7. Tetradecanoyl-CoA(myristoyl)-glycerol-3-phosphate O-acyltransferase (TDG3PACT)
   Glycerol 3-phosphate + Tetradecanoyl-CoA (n-C14:0CoA) ⇌ 1-tetradecanoyl-sn-glycerol 3-phosphate + Coenzyme A  (cytosol)
   Genes: Salmonella_enterica_subsp_enterica_serovar_Weltevreden_str_2007_60_3289_1__.RAST.CDS.286 or (Salmonella_enterica_subsp_enterica_serovar_Weltevreden_str_2007_60_3289_1__.RAST.CDS.2892 and Salmonella_enterica_subsp_enterica_serovar_Weltevreden_str_2007_60_3289_1__.RAST.CDS.1541)

8. dTDP-4-amino-4,6-dideoxy-D-glucose transaminase (TDPAGTA), EC 2.6.1.59
   dTDP-4-dehydro-6-deoxy-alpha-D-glucose(2-) + L-glutamate → 2-Oxoglutarate + dTDP-4-amino-4,6-dideoxy-D-galactose  (cytosol)
   Genes: Salmonella_enterica_subsp_enterica_serovar_Weltevreden_str_2007_60_3289_1__.RAST.CDS.838

9. dTDP-4-amino-4,6-dideoxy-D-glucose acetyltransferase (TDPADGAT), EC 2.3.1.210
   Acetyl-CoA + dTDP-4-amino-4,6-dideoxy-D-galactose → Coenzyme A + dTDP-4-acetamido-4,6-dideoxy-D-galactose + proton  (cytosol)
   Genes: Salmonella_enterica_subsp_enterica_serovar_Weltevreden_str_2007_60_3289_1__.RAST.CDS.837

10. DTDP-4-Dehydrorhamnose 3, 5-Epimerase (TDPDRE), EC 5.1.3.13
   dTDP-4-dehydro-6-deoxy-alpha-D-glucose(2-) → dTDP-4-dehydro-6-deoxy-L-mannose(2-)  (cytosol)
   Genes: Salmonella_enterica_subsp_enterica_serovar_Weltevreden_str_2007_60_3289_1__.RAST.CDS.2626

11. myristoyl-lipoteichoic acid synthesis (n=24), linked, N-acetylglucosamine substituted (TECA5S140), EC 2.7.8.-
   Myristoyllipoteichoic acid (n=24), linked, unsubstituted + 24 UDP-N-acetyl-alpha-D-glucosamine(2-) ⇌ 24 proton + Myristoyllipoteichoic acid (n=24), linked, N-acetyl-D-glucosamine + 24 UDP  (cytosol)
   Genes: Salmonella_enterica_subsp_enterica_serovar_Weltevreden_str_2007_60_3289_1__.RAST.CDS.831

12. palmitoyl-lipoteichoic acid synthesis (n=24), linked, N-acetylglucosamine substituted (TECA5S160), EC 2.7.8.-
   Palmitoyllipoteichoic acid (n=24), linked, unsubstituted + 24 UDP-N-acetyl-alpha-D-glucosamine(2-) ⇌ 24 proton + Palmitoyllipoteichoic acid (n=24), linked, N-acetyl-D-glucosamine + 24 UDP  (cytosol)
   Genes: Salmonella_enterica_subsp_enterica_serovar_Weltevreden_str_2007_60_3289_1__.RAST.CDS.831

13. stearoyl-lipoteichoic acid synthesis (n=24), linked, N-acetylglucosamine substituted (TECA5S180), EC 2.7.8.-
   Stearoyllipoteichoic acid (n=24), linked, unsubstituted + 24 UDP-N-acetyl-alpha-D-glucosamine(2-) ⇌ 24 proton + Stearoyllipoteichoic acid (n=24), linked, N-acetyl-D-glucosamine + 24 UDP  (cytosol)
   Genes: Salmonella_enterica_subsp_enterica_serovar_Weltevreden_str_2007_60_3289_1__.RAST.CDS.831

14. anteisopentadecanoyl-lipoteichoic acid synthesis (n=24), linked, N-acetylglucosamine substituted (TECA5SAI15), EC 2.7.8.-
   Anteisopentadecanoyllipoteichoic acid (n=24), linked, unsubstituted + 24 UDP-N-acetyl-alpha-D-glucosamine(2-) ⇌ Anteisopentadecanoyllipoteichoic acid (n=24), linked, N-acetyl-D-glucosamine + 24 proton + 24 UDP  (cytosol)
   Genes: Salmonella_enterica_subsp_enterica_serovar_Weltevreden_str_2007_60_3289_1__.RAST.CDS.831

15. anteisoheptadecanoyl-lipoteichoic acid synthesis (n=24), linked, N-acetylglucosamine substituted (TECA5SAI17), EC 2.7.8.-
   Anteisoheptadecanoyllipoteichoic acid (n=24), linked, unsubstituted + 24 UDP-N-acetyl-alpha-D-glucosamine(2-) ⇌ Anteisoheptadecanoyllipoteichoic acid (n=24), linked, N-acetyl-D-glucosamine + 24 proton + 24 UDP  (cytosol)
   Genes: Salmonella_enterica_subsp_enterica_serovar_Weltevreden_str_2007_60_3289_1__.RAST.CDS.831

16. isotetradecanoyl-lipoteichoic acid synthesis (n=24), linked, N-acetylglucosamine substituted (TECA5SI14), EC 2.7.8.-
   Isotetradecanoyllipoteichoic acid (n=24), linked, unsubstituted + 24 UDP-N-acetyl-alpha-D-glucosamine(2-) ⇌ 24 proton + Isotetradecanoyllipoteichoic acid (n=24), linked, N-acetyl-D-glucosamine + 24 UDP  (cytosol)
   Genes: Salmonella_enterica_subsp_enterica_serovar_Weltevreden_str_2007_60_3289_1__.RAST.CDS.831

17. isopentadecanoyl-lipoteichoic acid synthesis (n=24), linked, N-acetylglucosamine substituted (TECA5SI15), EC 2.7.8.-
   Isopentadecanoyllipoteichoic acid (n=24), linked, unsubstituted + 24 UDP-N-acetyl-alpha-D-glucosamine(2-) ⇌ 24 proton + Isopentadecanoyllipoteichoic acid (n=24), linked, N-acetyl-D-glucosamine + 24 UDP  (cytosol)
   Genes: Salmonella_enterica_subsp_enterica_serovar_Weltevreden_str_2007_60_3289_1__.RAST.CDS.831

18. isohexadecanoyl-lipoteichoic acid synthesis (n=24), linked, N-acetylglucosamine substituted (TECA5SI16), EC 2.7.8.-
   Isohexadecanoyllipoteichoic acid (n=24), linked, unsubstituted + 24 UDP-N-acetyl-alpha-D-glucosamine(2-) ⇌ 24 proton + Isohexadecanoyllipoteichoic acid (n=24), linked, N-acetyl-D-glucosamine + 24 UDP  (cytosol)
   Genes: Salmonella_enterica_subsp_enterica_serovar_Weltevreden_str_2007_60_3289_1__.RAST.CDS.831

19. isoheptadecanoyl-lipoteichoic acid synthesis (n=24), linked, N-acetylglucosamine substituted (TECA5SI17), EC 2.7.8.-
   Isoheptadecanoyllipoteichoic acid (n=24), linked, unsubstituted + 24 UDP-N-acetyl-alpha-D-glucosamine(2-) ⇌ 24 proton + Isoheptadecanoyllipoteichoic acid (n=24), linked, N-acetyl-D-glucosamine + 24 UDP  (cytosol)
   Genes: Salmonella_enterica_subsp_enterica_serovar_Weltevreden_str_2007_60_3289_1__.RAST.CDS.831

20. UDP-N-acetylenolpyruvoylglucosamine reductase (UAPGR), EC 1.1.1.158
   proton + Nicotinamide adenine dinucleotide phosphate - reduced + UDP-N-acetyl-3-O-(1-carboxyvinyl)-D-glucosamine → Nicotinamide adenine dinucleotide phosphate + UDP-N-acetylmuramate  (cytosol)
   Genes: Salmonella_enterica_subsp_enterica_serovar_Weltevreden_str_2007_60_3289_1__.RAST.CDS.662

21. UDP-N-acetylmuramoyl-L-alanine synthetase (UAMAS), EC 6.3.2.8
   L-alanine + ATP + UDP-N-acetylmuramate → ADP + proton + hydrogenphosphate + UDP-N-acetylmuramoyl-L-alanine  (cytosol)
   Genes: Salmonella_enterica_subsp_enterica_serovar_Weltevreden_str_2007_60_3289_1__.RAST.CDS.4884

22. UDP-N-acetylmuramoyl-L-alanyl-D-glutamate synthetase (UAMAGS), EC 6.3.2.9
   ATP + D-Glutamate + UDP-N-acetylmuramoyl-L-alanine → ADP + proton + hydrogenphosphate + UDP-N-acetylmuramoyl-L-alanyl-D-glutamate  (cytosol)
   Genes: Salmonella_enterica_subsp_enterica_serovar_Weltevreden_str_2007_60_3289_1__.RAST.CDS.4881

23. UDP-N-acetylmuramoyl-L-alanyl-D-glutamyl-meso-2,6-diaminopimelate synthetase (UAAGDS), EC 6.3.2.13
   meso-2,6-Diaminoheptanedioate + ATP + UDP-N-acetylmuramoyl-L-alanyl-D-glutamate → ADP + proton + hydrogenphosphate + UDP-N-acetylmuramoyl-L-alanyl-D-gamma-glutamyl-meso-2,6-diaminopimelate  (cytosol)
   Genes: Salmonella_enterica_subsp_enterica_serovar_Weltevreden_str_2007_60_3289_1__.RAST.CDS.4878

24. UDP-N-acetylmuramoyl-L-alanyl-D-glutamyl-meso-2,6-diaminopimeloyl-D-alanyl-D-alanine synthetase (UGMDDS), EC 6.3.2.15
   D-Alanyl-D-alanine + ATP + UDP-N-acetylmuramoyl-L-alanyl-D-gamma-glutamyl-meso-2,6-diaminopimelate → ADP + proton + hydrogenphosphate + UDP-N-acetylmuramoyl-L-alanyl-D-glutamyl-meso-2,6-diaminopimeloyl-D-alanyl-D-alanine  (cytosol)

25. phospho-N-acetylmuramoyl-pentapeptide-transferase (meso-2,6-diaminopimelate) (PAPPT3), EC 2.7.8.13
   Undecaprenyl phosphate + UDP-N-acetylmuramoyl-L-alanyl-D-glutamyl-meso-2,6-diaminopimeloyl-D-alanyl-D-alanine → Undecaprenyl-diphospho-N-acetylmuramoyl-L-alanyl-D-glutamyl-meso-2,6-diaminopimeloyl-D-alanyl-D-alanine + UMP  (cytosol)
   Genes: Salmonella_enterica_subsp_enterica_serovar_Weltevreden_str_2007_60_3289_1__.RAST.CDS.4880

26. UDP-N-acetylglucosamine-N-acetylmuramyl-(pentapeptide)pyrophosphoryl-undecaprenol N-acetylglucosamine transferase (UAGPT3), EC 2.4.1.227
   UDP-N-acetyl-alpha-D-glucosamine(2-) + Undecaprenyl-diphospho-N-acetylmuramoyl-L-alanyl-D-glutamyl-meso-2,6-diaminopimeloyl-D-alanyl-D-alanine → proton + Undecaprenyl-diphospho-N-acetylmuramoyl-(N-acetylglucosamine)-L-ala-D-glu-meso-2,6-diaminopimeloyl-D-ala-D-ala + UDP  (cytosol)
   Genes: Salmonella_enterica_subsp_enterica_serovar_Weltevreden_str_2007_60_3289_1__.RAST.CDS.4883

27. glutamine synthetase (uaagmda) (GLNSP3), EC 6.3.1.2
   ATP + Ammonium + Undecaprenyl-diphospho-N-acetylmuramoyl-(N-acetylglucosamine)-L-ala-D-glu-meso-2,6-diaminopimeloyl-D-ala-D-ala → ADP + proton + hydrogenphosphate + Undecaprenyl-diphospho-N-acetylmuramoyl-(N-acetylglucosamine)-L-alanyl-D-glutaminyl-meso-2,6-diaminopimeloyl-D-alanyl-D-alanine  (cytosol)
   Genes: Salmonella_enterica_subsp_enterica_serovar_Weltevreden_str_2007_60_3289_1__.RAST.CDS.681

28. Peptidoglycan subunit synthesis (PEPGLY)
   Peptidoglycan polymer (n-1 subunits) + proton + Undecaprenyl-diphospho-N-acetylmuramoyl-(N-acetylglucosamine)-L-ala-D-glu-meso-2,6-diaminopimeloyl-D-ala-D-ala → Peptidoglycan polymer (n subunits) + Carbon dioxide + Undecaprenyl diphosphate  (cytosol)
   Genes: Salmonella_enterica_subsp_enterica_serovar_Weltevreden_str_2007_60_3289_1__.RAST.CDS.988 or Salmonella_enterica_subsp_enterica_serovar_Weltevreden_str_2007_60_3289_1__.RAST.CDS.4954

29. undecaprenyl-diphosphatase (UDCPDP), EC 3.6.1.27
   Water + Undecaprenyl diphosphate → proton + hydrogenphosphate + Undecaprenyl phosphate  (cytosol)
   Genes: Salmonella_enterica_subsp_enterica_serovar_Weltevreden_str_2007_60_3289_1__.RAST.CDS.1539

30. UDP-N-acetylglucosamine:undecaprenylphosphate N-acetylglucosamine -1-phosphate transferase (ACGAMT), EC 2.7.8.33
   UDP-N-acetyl-alpha-D-glucosamine(2-) + Undecaprenyl phosphate → UMP + Undecaprenyl diphospho N-acetyl-glucosamine  (cytosol)
   Genes: Salmonella_enterica_subsp_enterica_serovar_Weltevreden_str_2007_60_3289_1__.RAST.CDS.831

31. phospho-N-acetylmuramoyl-pentapeptide-transferase (gamma-glutamate) (PAPPT2), EC 2.7.8.13
   UDP-N-acetylmuramoyl-L-alanyl-gamma-D-glutamyl-L-lysyl-D-alanyl-D-alanine + Undecaprenyl phosphate → Undecaprenyl-diphospho-N-acetylmuramoyl-L-alanyl-gamma-D-glutamyl-L-lysyl-D-alanyl-D-alanine + UMP  (cytosol)
   Genes: Salmonella_enterica_subsp_enterica_serovar_Weltevreden_str_2007_60_3289_1__.RAST.CDS.4880

32. UDP-N-acetylglucosamine-N-acetylmuramyl-(pentapeptide)pyrophosphoryl-undecaprenol N-acetylglucosamine transferase (UAGPT2), EC 2.4.1.227
   Undecaprenyl-diphospho-N-acetylmuramoyl-L-alanyl-gamma-D-glutamyl-L-lysyl-D-alanyl-D-alanine + UDP-N-acetyl-alpha-D-glucosamine(2-) → proton + Undecaprenyl-diphospho-N-acetylmuramoyl-(N-acetylglucosamine)-L-alanyl-gamma-D-glutamyl-L-lysyl-D-alanyl-D-alanine + UDP  (cytosol)
   Genes: Salmonella_enterica_subsp_enterica_serovar_Weltevreden_str_2007_60_3289_1__.RAST.CDS.4883

33. glutamine synthetase (uaaGgla) (GLNSP2), EC 6.3.1.2
   ATP + Ammonium + Undecaprenyl-diphospho-N-acetylmuramoyl-(N-acetylglucosamine)-L-alanyl-gamma-D-glutamyl-L-lysyl-D-alanyl-D-alanine → ADP + proton + hydrogenphosphate + Undecaprenyl-diphospho-N-acetylmuramoyl-(N-acetylglucosamine)-L-alanyl-D-isoglutaminyl-L-lysyl-D-alanyl-D-alanine  (cytosol)
   Genes: Salmonella_enterica_subsp_enterica_serovar_Weltevreden_str_2007_60_3289_1__.RAST.CDS.681

34. Undecaprenyl diphosphate synthase (UDCPDPS), EC 2.5.1.31
   Farnesyl diphosphate + 8 Isopentenyl diphosphate → 8 Diphosphate + Undecaprenyl diphosphate  (cytosol)
   Genes: Salmonella_enterica_subsp_enterica_serovar_Weltevreden_str_2007_60_3289_1__.RAST.CDS.4989

35. URFGTT, EC 2.1.1.-
   2-Octaprenyl-6-methoxy-1,4-benzoquinone + S-Adenosyl-L-methionine → 2-Octaprenyl-3-methyl-6-methoxy-1,4-benzoquinone + S-Adenosyl-L-homocysteine + proton  (cytosol)
   Genes: 936157.3.4137_13.peg